Lactobacillus johnsonii strain 770_LJOH (Tjmoutinho/Lactobacillus): Pyrimidine metabolism
Organism: Lactobacillus johnsonii
41 reactions and 35 genes.
The model file names no subsystems; reactions are grouped by the subsystem or pathway that their identifiers have in BiGG, VMH, KEGG or MetaCyc, so a group may be only a fragment of its pathway.

- ATP + CMP + H+ <=> ADP + CDP in the cytosol. ATP:CMP phosphotransferase (EC 2.7.4.14, 2.7.4.25), encoded by 33959_._145_._peg_._774.
- CDP + trdrd => H2O + dCDP + trdox in the cytosol. 2'-Deoxycytidine diphosphate:oxidized-thioredoxin 2'-oxidoreductase (EC 1.17.4.1), encoded by (33959_._145_._peg_._1257 or 33959_._145_._peg_._1309) and 33959_._145_._peg_._1256 and 33959_._145_._peg_._1258.
- ATP + H+ + dCMP <=> ADP + dCDP in the cytosol. ATP:dCMP phosphotransferase (EC 2.7.4.14, 2.7.4.25), encoded by 33959_._145_._peg_._774.
- NADPH + H+ + trdox <=> NADP + trdrd in the cytosol. NADPH:oxidized-thioredoxin oxidoreductase (EC 1.6.4.5, 1.8.1.9), encoded by 33959_._145_._peg_._303 or 33959_._145_._peg_._555.
- CTP + trdrd => H2O + dCTP + trdox in the cytosol. 2'-Deoxyuridine 5'-triphosphate:oxydized-thioredoxin 2'-oxidoreductase (EC 1.17.4.2), encoded by 33959_._145_._peg_._1145.
- UTP + trdrd => H2O + dUTP + trdox in the cytosol. 2'-Deoxyuridine 5'-triphosphate:oxydized-thioredoxin 2'-oxidoreductase (EC 1.17.4.2), encoded by 33959_._145_._peg_._1145.
- H2O + dUTP => PPi + 2 H+ + dUMP in the cytosol. dUTP nucleotidohydrolase (EC 3.6.1.19, 3.6.1.23), encoded by 33959_._145_._peg_._668.
- ATP + Deoxyuridine <=> ADP + H+ + dUMP in the cytosol. ATP:deoxyuridine 5'-phosphotransferase (EC 2.7.1.21), encoded by 33959_._145_._peg_._1399.
- ATP + H+ + dUMP <=> ADP + dUDP in the cytosol. ATP:dUMP phosphotransferase (EC 2.7.4.4, 2.7.4.9), encoded by 33959_._145_._peg_._906.
- H2O + dUMP => Phosphate + Deoxyuridine in the cytosol. 2'-Deoxyuridine 5'-monophosphate phosphohydrolase (EC 3.1.3.5), encoded by 33959_._145_._peg_._1583.
- 5-10-Methylenetetrahydrofolate + dUMP => dTMP + Dihydrofolate in the cytosol. 5,10-Methylenetetrahydrofolate:dUMP C-methyltransferase (EC 2.1.1.45), encoded by 33959_._145_._peg_._834.
- H2O + dTMP => Phosphate + Thymidine in the cytosol. Thymidylate 5'-phosphohydrolase (EC 3.1.3.35, 3.1.3.5), encoded by 33959_._145_._peg_._1583.
- ATP + Thymidine <=> ADP + H+ + dTMP in the cytosol. ATP:thymidine 5'-phosphotransferase (EC 2.7.1.21), encoded by 33959_._145_._peg_._1399.
- ATP + H+ + dTMP <=> ADP + dTDP in the cytosol. ATP:dTMP phosphotransferase (EC 2.7.4.12, 2.7.4.13, 2.7.4.9), encoded by 33959_._145_._peg_._631.
- UDP + trdrd => H2O + dUDP + trdox in the cytosol. 2'-Deoxyuridine 5'-diphosphate:oxidized-thioredoxin 2'-oxidoreductase (EC 1.17.4.1), encoded by (33959_._145_._peg_._1257 or 33959_._145_._peg_._1309) and 33959_._145_._peg_._1256 and 33959_._145_._peg_._1258.
- H2O + dCMP => Phosphate + Deoxycytidine in the cytosol. 2'-Deoxycytidine 5'-monophosphate phosphohydrolase (EC 3.1.3.-, 3.1.3.5), encoded by 33959_._145_._peg_._1583.
- H2O + H+ + Deoxycytidine => NH3 + Deoxyuridine in the cytosol. Deoxycytidine aminohydrolase (EC 3.5.4.14, 3.5.4.5), encoded by 33959_._145_._peg_._913.
- H2O + H+ + dCMP => NH3 + dUMP in the cytosol. dCMP aminohydrolase (EC 3.5.4.12), encoded by 33959_._145_._peg_._1083.
- PRPP + Orotate => PPi + H+ + Orotidylic acid in the cytosol. Orotidine-5'-phosphate:diphosphate phospho-alpha-D-ribosyl-transferase (EC 2.4.2.10), encoded by 33959_._145_._peg_._1556.
- H+ + Orotidylic acid => CO2 + UMP in the cytosol. orotidine-5'-phosphate carboxy-lyase (UMP-forming) (EC 4.1.1.23), encoded by 33959_._145_._peg_._1557.
- H2O + UMP => Phosphate + Uridine in the cytosol. Uridine 5'-monophosphate phosphohydrolase (EC 3.1.3.5), encoded by 33959_._145_._peg_._1583.
- Phosphate + Uridine <=> Uracil + Ribose 1-phosphate in the cytosol. Uridine:phosphate alpha-D-ribosyltransferase (EC 2.4.2.2, 2.4.2.3), encoded by 33959_._145_._peg_._1608.
- Uracil + ribose-5-phosphate => H2O + Pseudouridine 5'-phosphate in the cytosol. uracil hydro-lyase (adding D-ribose 5-phosphate;pseudouridine-5'-phosphate-forming) (EC 3.2.-.-, 4.2.1.70), encoded by 33959_._145_._peg_._1427 and 33959_._145_._peg_._1637 and 33959_._145_._peg_._777.
- Uracil + PRPP => PPi + H+ + UMP in the cytosol. UMP:diphosphate phospho-alpha-D-ribosyltransferase (EC 2.4.2.9), encoded by (33959_._145_._peg_._1559 or 33959_._145_._peg_._1564) and 33959_._145_._peg_._1403.
- GTP + Uridine <=> GDP + H+ + UMP in the cytosol. GTP:uridine 5'-phosphotransferase (EC 2.7.1.48), encoded by 33959_._145_._peg_._1000.
- ATP + H+ + UMP <=> ADP + UDP in the cytosol. ATP:UMP phosphotransferase (EC 2.7.4.14, 2.7.4.22, 2.7.4.4), encoded by 33959_._145_._peg_._692 or 33959_._145_._peg_._906.
- ATP + Uridine <=> ADP + H+ + UMP in the cytosol. ATP:uridine 5'-phosphotransferase (EC 2.7.1.48), encoded by 33959_._145_._peg_._1000.
- ITP + Uridine <=> H+ + IDP + UMP in the cytosol. ITP:uridine 5'-phosphotransferase (EC 2.7.1.48), encoded by 33959_._145_._peg_._1000.
- ITP + Cytidine <=> CMP + H+ + IDP in the cytosol. ITP:cytidine 5'-phosphotransferase (EC 2.7.1.48), encoded by 33959_._145_._peg_._774.
- H2O + S-Dihydroorotate <=> H+ + N-Carbamoyl-L-aspartate in the cytosol. (S)-Dihydroorotate amidohydrolase (EC 3.5.2.3), encoded by 33959_._145_._peg_._1561.
- H2O + 2',3'-Cyclic CMP => H+ + 3'-CMP in the cytosol. 2',3'-Cyclic CMP 3'-nucleotidohydrolase (EC 3.1.4.16), encoded by 33959_._145_._peg_._788.
- H2O + CMP => Phosphate + Cytidine in the cytosol. Cytidine-5'-monophosphate phosphohydrolase (EC 3.1.3.5, 3.1.3.91), encoded by 33959_._145_._peg_._1583.
- GTP + Cytidine <=> GDP + CMP + H+ in the cytosol. GTP:cytidine 5'-phosphotransferase (EC 2.7.1.-, 2.7.1.48), encoded by 33959_._145_._peg_._1000.
- ATP + Cytidine <=> ADP + CMP + H+ in the cytosol. ATP:cytidine 5'-phosphotransferase (EC 2.7.1.-, 2.7.1.213, 2.7.1.48), encoded by 33959_._145_._peg_._1000.
- UTP + Cytidine <=> UDP + CMP + H+ in the cytosol. UTP:cytidine 5'-phosphotransferase (EC 2.7.1.48), encoded by 33959_._145_._peg_._1000.
- H2O + H+ + Cytidine => NH3 + Uridine in the cytosol. Cytidine aminohydrolase (EC 3.5.4.5), encoded by 33959_._145_._peg_._913.
- H2O + 2',3'-Cyclic UMP => H+ + 3'-UMP in the cytosol. 2',3'-Cyclic UMP 3'-nucleotidohydrolase (EC 3.1.4.16), encoded by 33959_._145_._peg_._788.
- H2O + ATP + L-Glutamine + UTP => ADP + Phosphate + L-Glutamate + CTP + 2 H+ in the cytosol. UTP:L-glutamine amido-ligase (ADP-forming) (EC 6.3.4.2), encoded by 33959_._145_._peg_._1059.
- ATP + NH3 + UTP <=> ADP + Phosphate + CTP + 2 H+ in the cytosol. UTP:ammonia ligase(ADP-forming) (EC 6.3.4.2), encoded by 33959_._145_._peg_._1059.
- H2O + 2 ATP + L-Glutamine + H2CO3 => 2 ADP + Phosphate + L-Glutamate + 2 H+ + Carbamoylphosphate in the cytosol. hydrogen-carbonate:L-glutamine amido-ligase (ADP-forming, carbamate-phosphorylating) (EC 6.3.5.5), encoded by (33959_._145_._peg_._1562 or 33959_._145_._peg_._1638) and (33959_._145_._peg_._1563 or 33959_._145_._peg_._1639).
- L-Aspartate + Carbamoylphosphate => Phosphate + H+ + N-Carbamoyl-L-aspartate in the cytosol. Carbamoyl-phosphate:L-aspartate carbamoyltransferase (EC 2.1.3.2), encoded by 33959_._145_._peg_._1560.

Genes: 33959_._145_._peg_._774, 33959_._145_._peg_._1583, 33959_._145_._peg_._1145, 33959_._145_._peg_._1557, 33959_._145_._peg_._1083, 33959_._145_._peg_._1556, 33959_._145_._peg_._1561, 33959_._145_._peg_._1000, 33959_._145_._peg_._788, 33959_._145_._peg_._1399, 33959_._145_._peg_._1427, 33959_._145_._peg_._1637, 33959_._145_._peg_._777, 33959_._145_._peg_._1559, 33959_._145_._peg_._1564, 33959_._145_._peg_._1403, 33959_._145_._peg_._1059, 33959_._145_._peg_._1560, 33959_._145_._peg_._1562, 33959_._145_._peg_._1638, 33959_._145_._peg_._1563, 33959_._145_._peg_._1639, 33959_._145_._peg_._1608, 33959_._145_._peg_._906, 33959_._145_._peg_._913, 33959_._145_._peg_._1257, 33959_._145_._peg_._1309, 33959_._145_._peg_._1256, 33959_._145_._peg_._1258, 33959_._145_._peg_._692, 33959_._145_._peg_._668, 33959_._145_._peg_._631, 33959_._145_._peg_._303, 33959_._145_._peg_._555, 33959_._145_._peg_._834